# Lysophosphatidylcholine acyltransferase (TAZ1, UniProt Q06510) (part 7 of 42)

Organism: Saccharomyces cerevisiae S288C

## Reactions catalysed
MLCL(0:0/15:0/22:1(11Z)/25:1(11Z)) + PC(10:0/10:0) => CL(10:0/15:0/22:1(11Z)/25:1(11Z)) + LysoPC(10:0/0:0)
MLCL(0:0/15:0/22:1(11Z)/25:1(9Z)) + PC(10:0/10:0) => CL(10:0/15:0/22:1(11Z)/25:1(9Z)) + LysoPC(10:0/0:0)
MLCL(0:0/15:0/22:1(9Z)/23:1(11Z)) + PC(10:0/10:0) => CL(10:0/15:0/22:1(9Z)/23:1(11Z)) + LysoPC(10:0/0:0)
MLCL(0:0/15:0/22:1(9Z)/23:1(9Z)) + PC(10:0/10:0) => CL(10:0/15:0/22:1(9Z)/23:1(9Z)) + LysoPC(10:0/0:0)
MLCL(0:0/15:0/22:1(9Z)/25:0) + PC(10:0/10:0) => CL(10:0/15:0/22:1(9Z)/25:0) + LysoPC(10:0/0:0)
MLCL(0:0/15:0/22:1(9Z)/25:1(11Z)) + PC(10:0/10:0) => CL(10:0/15:0/22:1(9Z)/25:1(11Z)) + LysoPC(10:0/0:0)
MLCL(0:0/15:0/22:1(9Z)/25:1(9Z)) + PC(10:0/10:0) => CL(10:0/15:0/22:1(9Z)/25:1(9Z)) + LysoPC(10:0/0:0)
MLCL(0:0/15:0/23:1(11Z)/24:0) + PC(10:0/10:0) => CL(10:0/15:0/23:1(11Z)/24:0) + LysoPC(10:0/0:0)
MLCL(0:0/15:0/23:1(11Z)/24:1(11Z)) + PC(10:0/10:0) => CL(10:0/15:0/23:1(11Z)/24:1(11Z)) + LysoPC(10:0/0:0)
MLCL(0:0/15:0/23:1(11Z)/24:1(9Z)) + PC(10:0/10:0) => CL(10:0/15:0/23:1(11Z)/24:1(9Z)) + LysoPC(10:0/0:0)
MLCL(0:0/15:0/23:1(9Z)/24:0) + PC(10:0/10:0) => CL(10:0/15:0/23:1(9Z)/24:0) + LysoPC(10:0/0:0)
MLCL(0:0/15:0/23:1(9Z)/24:1(11Z)) + PC(10:0/10:0) => CL(10:0/15:0/23:1(9Z)/24:1(11Z)) + LysoPC(10:0/0:0)
MLCL(0:0/15:0/23:1(9Z)/24:1(9Z)) + PC(10:0/10:0) => CL(10:0/15:0/23:1(9Z)/24:1(9Z)) + LysoPC(10:0/0:0)
MLCL(0:0/15:1(11Z)/15:1(11Z)/20:0) + PC(10:0/10:0) => CL(10:0/15:1(11Z)/15:1(11Z)/20:0) + LysoPC(10:0/0:0)
MLCL(0:0/15:1(11Z)/15:1(11Z)/20:1(11Z)) + PC(10:0/10:0) => CL(10:0/15:1(11Z)/15:1(11Z)/20:1(11Z)) + LysoPC(10:0/0:0)
MLCL(0:0/15:1(11Z)/15:1(11Z)/20:1(13Z)) + PC(10:0/10:0) => CL(10:0/15:1(11Z)/15:1(11Z)/20:1(13Z)) + LysoPC(10:0/0:0)
MLCL(0:0/15:1(11Z)/15:1(11Z)/22:0) + PC(10:0/10:0) => CL(10:0/15:1(11Z)/15:1(11Z)/22:0) + LysoPC(10:0/0:0)
MLCL(0:0/15:1(11Z)/15:1(11Z)/22:1(11Z)) + PC(10:0/10:0) => CL(10:0/15:1(11Z)/15:1(11Z)/22:1(11Z)) + LysoPC(10:0/0:0)
MLCL(0:0/15:1(11Z)/15:1(11Z)/22:1(9Z)) + PC(10:0/10:0) => CL(10:0/15:1(11Z)/15:1(11Z)/22:1(9Z)) + LysoPC(10:0/0:0)
MLCL(0:0/15:1(11Z)/15:1(11Z)/24:0) + PC(10:0/10:0) => CL(10:0/15:1(11Z)/15:1(11Z)/24:0) + LysoPC(10:0/0:0)
MLCL(0:0/15:1(11Z)/15:1(11Z)/24:1(11Z)) + PC(10:0/10:0) => CL(10:0/15:1(11Z)/15:1(11Z)/24:1(11Z)) + LysoPC(10:0/0:0)
MLCL(0:0/15:1(11Z)/15:1(11Z)/24:1(9Z)) + PC(10:0/10:0) => CL(10:0/15:1(11Z)/15:1(11Z)/24:1(9Z)) + LysoPC(10:0/0:0)
MLCL(0:0/15:1(11Z)/15:1(11Z)/26:0) + PC(10:0/10:0) => CL(10:0/15:1(11Z)/15:1(11Z)/26:0) + LysoPC(10:0/0:0)
MLCL(0:0/15:1(11Z)/15:1(11Z)/26:1(11Z)) + PC(10:0/10:0) => CL(10:0/15:1(11Z)/15:1(11Z)/26:1(11Z)) + LysoPC(10:0/0:0)
MLCL(0:0/15:1(11Z)/15:1(11Z)/26:1(9Z)) + PC(10:0/10:0) => CL(10:0/15:1(11Z)/15:1(11Z)/26:1(9Z)) + LysoPC(10:0/0:0)
MLCL(0:0/15:1(11Z)/15:1(11Z)/28:0) + PC(10:0/10:0) => CL(10:0/15:1(11Z)/15:1(11Z)/28:0) + LysoPC(10:0/0:0)
MLCL(0:0/15:1(11Z)/15:1(11Z)/28:1(11Z)) + PC(10:0/10:0) => CL(10:0/15:1(11Z)/15:1(11Z)/28:1(11Z)) + LysoPC(10:0/0:0)
MLCL(0:0/15:1(11Z)/15:1(11Z)/28:1(9Z)) + PC(10:0/10:0) => CL(10:0/15:1(11Z)/15:1(11Z)/28:1(9Z)) + LysoPC(10:0/0:0)
MLCL(0:0/15:1(11Z)/15:1(11Z)/30:0) + PC(10:0/10:0) => CL(10:0/15:1(11Z)/15:1(11Z)/30:0) + LysoPC(10:0/0:0)
MLCL(0:0/15:1(11Z)/15:1(9Z)/20:0) + PC(10:0/10:0) => CL(10:0/15:1(11Z)/15:1(9Z)/20:0) + LysoPC(10:0/0:0)
MLCL(0:0/15:1(11Z)/15:1(9Z)/20:1(11Z)) + PC(10:0/10:0) => CL(10:0/15:1(11Z)/15:1(9Z)/20:1(11Z)) + LysoPC(10:0/0:0)
MLCL(0:0/15:1(11Z)/15:1(9Z)/20:1(13Z)) + PC(10:0/10:0) => CL(10:0/15:1(11Z)/15:1(9Z)/20:1(13Z)) + LysoPC(10:0/0:0)
MLCL(0:0/15:1(11Z)/15:1(9Z)/22:0) + PC(10:0/10:0) => CL(10:0/15:1(11Z)/15:1(9Z)/22:0) + LysoPC(10:0/0:0)
MLCL(0:0/15:1(11Z)/15:1(9Z)/22:1(11Z)) + PC(10:0/10:0) => CL(10:0/15:1(11Z)/15:1(9Z)/22:1(11Z)) + LysoPC(10:0/0:0)
MLCL(0:0/15:1(11Z)/15:1(9Z)/22:1(9Z)) + PC(10:0/10:0) => CL(10:0/15:1(11Z)/15:1(9Z)/22:1(9Z)) + LysoPC(10:0/0:0)
MLCL(0:0/15:1(11Z)/15:1(9Z)/24:0) + PC(10:0/10:0) => CL(10:0/15:1(11Z)/15:1(9Z)/24:0) + LysoPC(10:0/0:0)
MLCL(0:0/15:1(11Z)/15:1(9Z)/24:1(11Z)) + PC(10:0/10:0) => CL(10:0/15:1(11Z)/15:1(9Z)/24:1(11Z)) + LysoPC(10:0/0:0)
MLCL(0:0/15:1(11Z)/15:1(9Z)/24:1(9Z)) + PC(10:0/10:0) => CL(10:0/15:1(11Z)/15:1(9Z)/24:1(9Z)) + LysoPC(10:0/0:0)
MLCL(0:0/15:1(11Z)/15:1(9Z)/26:0) + PC(10:0/10:0) => CL(10:0/15:1(11Z)/15:1(9Z)/26:0) + LysoPC(10:0/0:0)
MLCL(0:0/15:1(11Z)/15:1(9Z)/26:1(11Z)) + PC(10:0/10:0) => CL(10:0/15:1(11Z)/15:1(9Z)/26:1(11Z)) + LysoPC(10:0/0:0)
MLCL(0:0/15:1(11Z)/15:1(9Z)/26:1(9Z)) + PC(10:0/10:0) => CL(10:0/15:1(11Z)/15:1(9Z)/26:1(9Z)) + LysoPC(10:0/0:0)
MLCL(0:0/15:1(11Z)/15:1(9Z)/28:0) + PC(10:0/10:0) => CL(10:0/15:1(11Z)/15:1(9Z)/28:0) + LysoPC(10:0/0:0)
MLCL(0:0/15:1(11Z)/15:1(9Z)/28:1(11Z)) + PC(10:0/10:0) => CL(10:0/15:1(11Z)/15:1(9Z)/28:1(11Z)) + LysoPC(10:0/0:0)
MLCL(0:0/15:1(11Z)/15:1(9Z)/28:1(9Z)) + PC(10:0/10:0) => CL(10:0/15:1(11Z)/15:1(9Z)/28:1(9Z)) + LysoPC(10:0/0:0)
MLCL(0:0/15:1(11Z)/15:1(9Z)/30:0) + PC(10:0/10:0) => CL(10:0/15:1(11Z)/15:1(9Z)/30:0) + LysoPC(10:0/0:0)
MLCL(0:0/15:1(11Z)/16:0/23:1(11Z)) + PC(10:0/10:0) => CL(10:0/15:1(11Z)/16:0/23:1(11Z)) + LysoPC(10:0/0:0)
MLCL(0:0/15:1(11Z)/16:0/23:1(9Z)) + PC(10:0/10:0) => CL(10:0/15:1(11Z)/16:0/23:1(9Z)) + LysoPC(10:0/0:0)
MLCL(0:0/15:1(11Z)/16:0/25:0) + PC(10:0/10:0) => CL(10:0/15:1(11Z)/16:0/25:0) + LysoPC(10:0/0:0)
MLCL(0:0/15:1(11Z)/16:0/25:1(11Z)) + PC(10:0/10:0) => CL(10:0/15:1(11Z)/16:0/25:1(11Z)) + LysoPC(10:0/0:0)
MLCL(0:0/15:1(11Z)/16:0/25:1(9Z)) + PC(10:0/10:0) => CL(10:0/15:1(11Z)/16:0/25:1(9Z)) + LysoPC(10:0/0:0)
MLCL(0:0/15:1(11Z)/16:0/27:0) + PC(10:0/10:0) => CL(10:0/15:1(11Z)/16:0/27:0) + LysoPC(10:0/0:0)
MLCL(0:0/15:1(11Z)/16:0/27:1(11Z)) + PC(10:0/10:0) => CL(10:0/15:1(11Z)/16:0/27:1(11Z)) + LysoPC(10:0/0:0)
MLCL(0:0/15:1(11Z)/16:0/27:1(9Z)) + PC(10:0/10:0) => CL(10:0/15:1(11Z)/16:0/27:1(9Z)) + LysoPC(10:0/0:0)
MLCL(0:0/15:1(11Z)/16:0/29:0) + PC(10:0/10:0) => CL(10:0/15:1(11Z)/16:0/29:0) + LysoPC(10:0/0:0)
MLCL(0:0/15:1(11Z)/16:1(11Z)/23:1(11Z)) + PC(10:0/10:0) => CL(10:0/15:1(11Z)/16:1(11Z)/23:1(11Z)) + LysoPC(10:0/0:0)
MLCL(0:0/15:1(11Z)/16:1(11Z)/23:1(9Z)) + PC(10:0/10:0) => CL(10:0/15:1(11Z)/16:1(11Z)/23:1(9Z)) + LysoPC(10:0/0:0)
MLCL(0:0/15:1(11Z)/16:1(11Z)/25:0) + PC(10:0/10:0) => CL(10:0/15:1(11Z)/16:1(11Z)/25:0) + LysoPC(10:0/0:0)
MLCL(0:0/15:1(11Z)/16:1(11Z)/25:1(11Z)) + PC(10:0/10:0) => CL(10:0/15:1(11Z)/16:1(11Z)/25:1(11Z)) + LysoPC(10:0/0:0)
MLCL(0:0/15:1(11Z)/16:1(11Z)/25:1(9Z)) + PC(10:0/10:0) => CL(10:0/15:1(11Z)/16:1(11Z)/25:1(9Z)) + LysoPC(10:0/0:0)
MLCL(0:0/15:1(11Z)/16:1(11Z)/27:0) + PC(10:0/10:0) => CL(10:0/15:1(11Z)/16:1(11Z)/27:0) + LysoPC(10:0/0:0)
MLCL(0:0/15:1(11Z)/16:1(11Z)/27:1(11Z)) + PC(10:0/10:0) => CL(10:0/15:1(11Z)/16:1(11Z)/27:1(11Z)) + LysoPC(10:0/0:0)
MLCL(0:0/15:1(11Z)/16:1(11Z)/27:1(9Z)) + PC(10:0/10:0) => CL(10:0/15:1(11Z)/16:1(11Z)/27:1(9Z)) + LysoPC(10:0/0:0)
MLCL(0:0/15:1(11Z)/16:1(11Z)/29:0) + PC(10:0/10:0) => CL(10:0/15:1(11Z)/16:1(11Z)/29:0) + LysoPC(10:0/0:0)
MLCL(0:0/15:1(11Z)/16:1(9Z)/23:1(11Z)) + PC(10:0/10:0) => CL(10:0/15:1(11Z)/16:1(9Z)/23:1(11Z)) + LysoPC(10:0/0:0)
MLCL(0:0/15:1(11Z)/16:1(9Z)/23:1(9Z)) + PC(10:0/10:0) => CL(10:0/15:1(11Z)/16:1(9Z)/23:1(9Z)) + LysoPC(10:0/0:0)
MLCL(0:0/15:1(11Z)/16:1(9Z)/25:0) + PC(10:0/10:0) => CL(10:0/15:1(11Z)/16:1(9Z)/25:0) + LysoPC(10:0/0:0)
MLCL(0:0/15:1(11Z)/16:1(9Z)/25:1(11Z)) + PC(10:0/10:0) => CL(10:0/15:1(11Z)/16:1(9Z)/25:1(11Z)) + LysoPC(10:0/0:0)
MLCL(0:0/15:1(11Z)/16:1(9Z)/25:1(9Z)) + PC(10:0/10:0) => CL(10:0/15:1(11Z)/16:1(9Z)/25:1(9Z)) + LysoPC(10:0/0:0)
MLCL(0:0/15:1(11Z)/16:1(9Z)/27:0) + PC(10:0/10:0) => CL(10:0/15:1(11Z)/16:1(9Z)/27:0) + LysoPC(10:0/0:0)
MLCL(0:0/15:1(11Z)/16:1(9Z)/27:1(11Z)) + PC(10:0/10:0) => CL(10:0/15:1(11Z)/16:1(9Z)/27:1(11Z)) + LysoPC(10:0/0:0)
MLCL(0:0/15:1(11Z)/16:1(9Z)/27:1(9Z)) + PC(10:0/10:0) => CL(10:0/15:1(11Z)/16:1(9Z)/27:1(9Z)) + LysoPC(10:0/0:0)
MLCL(0:0/15:1(11Z)/16:1(9Z)/29:0) + PC(10:0/10:0) => CL(10:0/15:1(11Z)/16:1(9Z)/29:0) + LysoPC(10:0/0:0)
MLCL(0:0/15:1(11Z)/18:0/23:1(11Z)) + PC(10:0/10:0) => CL(10:0/15:1(11Z)/18:0/23:1(11Z)) + LysoPC(10:0/0:0)
MLCL(0:0/15:1(11Z)/18:0/23:1(9Z)) + PC(10:0/10:0) => CL(10:0/15:1(11Z)/18:0/23:1(9Z)) + LysoPC(10:0/0:0)
MLCL(0:0/15:1(11Z)/18:0/25:0) + PC(10:0/10:0) => CL(10:0/15:1(11Z)/18:0/25:0) + LysoPC(10:0/0:0)
MLCL(0:0/15:1(11Z)/18:0/25:1(11Z)) + PC(10:0/10:0) => CL(10:0/15:1(11Z)/18:0/25:1(11Z)) + LysoPC(10:0/0:0)
MLCL(0:0/15:1(11Z)/18:0/25:1(9Z)) + PC(10:0/10:0) => CL(10:0/15:1(11Z)/18:0/25:1(9Z)) + LysoPC(10:0/0:0)
MLCL(0:0/15:1(11Z)/18:0/27:0) + PC(10:0/10:0) => CL(10:0/15:1(11Z)/18:0/27:0) + LysoPC(10:0/0:0)
MLCL(0:0/15:1(11Z)/18:0/27:1(11Z)) + PC(10:0/10:0) => CL(10:0/15:1(11Z)/18:0/27:1(11Z)) + LysoPC(10:0/0:0)
MLCL(0:0/15:1(11Z)/18:0/27:1(9Z)) + PC(10:0/10:0) => CL(10:0/15:1(11Z)/18:0/27:1(9Z)) + LysoPC(10:0/0:0)
MLCL(0:0/15:1(11Z)/18:0/29:0) + PC(10:0/10:0) => CL(10:0/15:1(11Z)/18:0/29:0) + LysoPC(10:0/0:0)
MLCL(0:0/15:1(11Z)/18:1(11Z)/23:1(11Z)) + PC(10:0/10:0) => CL(10:0/15:1(11Z)/18:1(11Z)/23:1(11Z)) + LysoPC(10:0/0:0)
MLCL(0:0/15:1(11Z)/18:1(11Z)/23:1(9Z)) + PC(10:0/10:0) => CL(10:0/15:1(11Z)/18:1(11Z)/23:1(9Z)) + LysoPC(10:0/0:0)
MLCL(0:0/15:1(11Z)/18:1(11Z)/25:0) + PC(10:0/10:0) => CL(10:0/15:1(11Z)/18:1(11Z)/25:0) + LysoPC(10:0/0:0)
MLCL(0:0/15:1(11Z)/18:1(11Z)/25:1(11Z)) + PC(10:0/10:0) => CL(10:0/15:1(11Z)/18:1(11Z)/25:1(11Z)) + LysoPC(10:0/0:0)
MLCL(0:0/15:1(11Z)/18:1(11Z)/25:1(9Z)) + PC(10:0/10:0) => CL(10:0/15:1(11Z)/18:1(11Z)/25:1(9Z)) + LysoPC(10:0/0:0)
MLCL(0:0/15:1(11Z)/18:1(11Z)/27:0) + PC(10:0/10:0) => CL(10:0/15:1(11Z)/18:1(11Z)/27:0) + LysoPC(10:0/0:0)
MLCL(0:0/15:1(11Z)/18:1(11Z)/27:1(11Z)) + PC(10:0/10:0) => CL(10:0/15:1(11Z)/18:1(11Z)/27:1(11Z)) + LysoPC(10:0/0:0)
MLCL(0:0/15:1(11Z)/18:1(11Z)/27:1(9Z)) + PC(10:0/10:0) => CL(10:0/15:1(11Z)/18:1(11Z)/27:1(9Z)) + LysoPC(10:0/0:0)
MLCL(0:0/15:1(11Z)/18:1(11Z)/29:0) + PC(10:0/10:0) => CL(10:0/15:1(11Z)/18:1(11Z)/29:0) + LysoPC(10:0/0:0)
MLCL(0:0/15:1(11Z)/18:1(9Z)/23:1(11Z)) + PC(10:0/10:0) => CL(10:0/15:1(11Z)/18:1(9Z)/23:1(11Z)) + LysoPC(10:0/0:0)
MLCL(0:0/15:1(11Z)/18:1(9Z)/23:1(9Z)) + PC(10:0/10:0) => CL(10:0/15:1(11Z)/18:1(9Z)/23:1(9Z)) + LysoPC(10:0/0:0)
MLCL(0:0/15:1(11Z)/18:1(9Z)/25:0) + PC(10:0/10:0) => CL(10:0/15:1(11Z)/18:1(9Z)/25:0) + LysoPC(10:0/0:0)
MLCL(0:0/15:1(11Z)/18:1(9Z)/25:1(11Z)) + PC(10:0/10:0) => CL(10:0/15:1(11Z)/18:1(9Z)/25:1(11Z)) + LysoPC(10:0/0:0)
MLCL(0:0/15:1(11Z)/18:1(9Z)/25:1(9Z)) + PC(10:0/10:0) => CL(10:0/15:1(11Z)/18:1(9Z)/25:1(9Z)) + LysoPC(10:0/0:0)
MLCL(0:0/15:1(11Z)/18:1(9Z)/27:0) + PC(10:0/10:0) => CL(10:0/15:1(11Z)/18:1(9Z)/27:0) + LysoPC(10:0/0:0)
MLCL(0:0/15:1(11Z)/18:1(9Z)/27:1(11Z)) + PC(10:0/10:0) => CL(10:0/15:1(11Z)/18:1(9Z)/27:1(11Z)) + LysoPC(10:0/0:0)
MLCL(0:0/15:1(11Z)/18:1(9Z)/27:1(9Z)) + PC(10:0/10:0) => CL(10:0/15:1(11Z)/18:1(9Z)/27:1(9Z)) + LysoPC(10:0/0:0)
MLCL(0:0/15:1(11Z)/18:1(9Z)/29:0) + PC(10:0/10:0) => CL(10:0/15:1(11Z)/18:1(9Z)/29:0) + LysoPC(10:0/0:0)
MLCL(0:0/15:1(11Z)/20:0/23:1(11Z)) + PC(10:0/10:0) => CL(10:0/15:1(11Z)/20:0/23:1(11Z)) + LysoPC(10:0/0:0)
MLCL(0:0/15:1(11Z)/20:0/23:1(9Z)) + PC(10:0/10:0) => CL(10:0/15:1(11Z)/20:0/23:1(9Z)) + LysoPC(10:0/0:0)
MLCL(0:0/15:1(11Z)/20:0/25:0) + PC(10:0/10:0) => CL(10:0/15:1(11Z)/20:0/25:0) + LysoPC(10:0/0:0)
MLCL(0:0/15:1(11Z)/20:0/25:1(11Z)) + PC(10:0/10:0) => CL(10:0/15:1(11Z)/20:0/25:1(11Z)) + LysoPC(10:0/0:0)
MLCL(0:0/15:1(11Z)/20:0/25:1(9Z)) + PC(10:0/10:0) => CL(10:0/15:1(11Z)/20:0/25:1(9Z)) + LysoPC(10:0/0:0)
MLCL(0:0/15:1(11Z)/20:0/27:0) + PC(10:0/10:0) => CL(10:0/15:1(11Z)/20:0/27:0) + LysoPC(10:0/0:0)
MLCL(0:0/15:1(11Z)/20:0/27:1(11Z)) + PC(10:0/10:0) => CL(10:0/15:1(11Z)/20:0/27:1(11Z)) + LysoPC(10:0/0:0)
MLCL(0:0/15:1(11Z)/20:0/27:1(9Z)) + PC(10:0/10:0) => CL(10:0/15:1(11Z)/20:0/27:1(9Z)) + LysoPC(10:0/0:0)
MLCL(0:0/15:1(11Z)/20:1(11Z)/23:1(11Z)) + PC(10:0/10:0) => CL(10:0/15:1(11Z)/20:1(11Z)/23:1(11Z)) + LysoPC(10:0/0:0)
MLCL(0:0/15:1(11Z)/20:1(11Z)/23:1(9Z)) + PC(10:0/10:0) => CL(10:0/15:1(11Z)/20:1(11Z)/23:1(9Z)) + LysoPC(10:0/0:0)
MLCL(0:0/15:1(11Z)/20:1(11Z)/25:0) + PC(10:0/10:0) => CL(10:0/15:1(11Z)/20:1(11Z)/25:0) + LysoPC(10:0/0:0)
MLCL(0:0/15:1(11Z)/20:1(11Z)/25:1(11Z)) + PC(10:0/10:0) => CL(10:0/15:1(11Z)/20:1(11Z)/25:1(11Z)) + LysoPC(10:0/0:0)
MLCL(0:0/15:1(11Z)/20:1(11Z)/25:1(9Z)) + PC(10:0/10:0) => CL(10:0/15:1(11Z)/20:1(11Z)/25:1(9Z)) + LysoPC(10:0/0:0)
MLCL(0:0/15:1(11Z)/20:1(11Z)/27:0) + PC(10:0/10:0) => CL(10:0/15:1(11Z)/20:1(11Z)/27:0) + LysoPC(10:0/0:0)
MLCL(0:0/15:1(11Z)/20:1(11Z)/27:1(11Z)) + PC(10:0/10:0) => CL(10:0/15:1(11Z)/20:1(11Z)/27:1(11Z)) + LysoPC(10:0/0:0)
MLCL(0:0/15:1(11Z)/20:1(11Z)/27:1(9Z)) + PC(10:0/10:0) => CL(10:0/15:1(11Z)/20:1(11Z)/27:1(9Z)) + LysoPC(10:0/0:0)
MLCL(0:0/15:1(11Z)/20:1(13Z)/23:1(11Z)) + PC(10:0/10:0) => CL(10:0/15:1(11Z)/20:1(13Z)/23:1(11Z)) + LysoPC(10:0/0:0)
MLCL(0:0/15:1(11Z)/20:1(13Z)/23:1(9Z)) + PC(10:0/10:0) => CL(10:0/15:1(11Z)/20:1(13Z)/23:1(9Z)) + LysoPC(10:0/0:0)
MLCL(0:0/15:1(11Z)/20:1(13Z)/25:0) + PC(10:0/10:0) => CL(10:0/15:1(11Z)/20:1(13Z)/25:0) + LysoPC(10:0/0:0)
MLCL(0:0/15:1(11Z)/20:1(13Z)/25:1(11Z)) + PC(10:0/10:0) => CL(10:0/15:1(11Z)/20:1(13Z)/25:1(11Z)) + LysoPC(10:0/0:0)
MLCL(0:0/15:1(11Z)/20:1(13Z)/25:1(9Z)) + PC(10:0/10:0) => CL(10:0/15:1(11Z)/20:1(13Z)/25:1(9Z)) + LysoPC(10:0/0:0)
MLCL(0:0/15:1(11Z)/20:1(13Z)/27:0) + PC(10:0/10:0) => CL(10:0/15:1(11Z)/20:1(13Z)/27:0) + LysoPC(10:0/0:0)
MLCL(0:0/15:1(11Z)/20:1(13Z)/27:1(11Z)) + PC(10:0/10:0) => CL(10:0/15:1(11Z)/20:1(13Z)/27:1(11Z)) + LysoPC(10:0/0:0)
MLCL(0:0/15:1(11Z)/20:1(13Z)/27:1(9Z)) + PC(10:0/10:0) => CL(10:0/15:1(11Z)/20:1(13Z)/27:1(9Z)) + LysoPC(10:0/0:0)
MLCL(0:0/15:1(11Z)/22:0/23:1(11Z)) + PC(10:0/10:0) => CL(10:0/15:1(11Z)/22:0/23:1(11Z)) + LysoPC(10:0/0:0)
MLCL(0:0/15:1(11Z)/22:0/23:1(9Z)) + PC(10:0/10:0) => CL(10:0/15:1(11Z)/22:0/23:1(9Z)) + LysoPC(10:0/0:0)
MLCL(0:0/15:1(11Z)/22:0/25:0) + PC(10:0/10:0) => CL(10:0/15:1(11Z)/22:0/25:0) + LysoPC(10:0/0:0)
MLCL(0:0/15:1(11Z)/22:0/25:1(11Z)) + PC(10:0/10:0) => CL(10:0/15:1(11Z)/22:0/25:1(11Z)) + LysoPC(10:0/0:0)
MLCL(0:0/15:1(11Z)/22:0/25:1(9Z)) + PC(10:0/10:0) => CL(10:0/15:1(11Z)/22:0/25:1(9Z)) + LysoPC(10:0/0:0)
MLCL(0:0/15:1(11Z)/22:1(11Z)/23:1(11Z)) + PC(10:0/10:0) => CL(10:0/15:1(11Z)/22:1(11Z)/23:1(11Z)) + LysoPC(10:0/0:0)
MLCL(0:0/15:1(11Z)/22:1(11Z)/23:1(9Z)) + PC(10:0/10:0) => CL(10:0/15:1(11Z)/22:1(11Z)/23:1(9Z)) + LysoPC(10:0/0:0)
MLCL(0:0/15:1(11Z)/22:1(11Z)/25:0) + PC(10:0/10:0) => CL(10:0/15:1(11Z)/22:1(11Z)/25:0) + LysoPC(10:0/0:0)
MLCL(0:0/15:1(11Z)/22:1(11Z)/25:1(11Z)) + PC(10:0/10:0) => CL(10:0/15:1(11Z)/22:1(11Z)/25:1(11Z)) + LysoPC(10:0/0:0)
MLCL(0:0/15:1(11Z)/22:1(11Z)/25:1(9Z)) + PC(10:0/10:0) => CL(10:0/15:1(11Z)/22:1(11Z)/25:1(9Z)) + LysoPC(10:0/0:0)
MLCL(0:0/15:1(11Z)/22:1(9Z)/23:1(11Z)) + PC(10:0/10:0) => CL(10:0/15:1(11Z)/22:1(9Z)/23:1(11Z)) + LysoPC(10:0/0:0)
MLCL(0:0/15:1(11Z)/22:1(9Z)/23:1(9Z)) + PC(10:0/10:0) => CL(10:0/15:1(11Z)/22:1(9Z)/23:1(9Z)) + LysoPC(10:0/0:0)
MLCL(0:0/15:1(11Z)/22:1(9Z)/25:0) + PC(10:0/10:0) => CL(10:0/15:1(11Z)/22:1(9Z)/25:0) + LysoPC(10:0/0:0)
MLCL(0:0/15:1(11Z)/22:1(9Z)/25:1(11Z)) + PC(10:0/10:0) => CL(10:0/15:1(11Z)/22:1(9Z)/25:1(11Z)) + LysoPC(10:0/0:0)
MLCL(0:0/15:1(11Z)/22:1(9Z)/25:1(9Z)) + PC(10:0/10:0) => CL(10:0/15:1(11Z)/22:1(9Z)/25:1(9Z)) + LysoPC(10:0/0:0)
MLCL(0:0/15:1(11Z)/23:1(11Z)/24:0) + PC(10:0/10:0) => CL(10:0/15:1(11Z)/23:1(11Z)/24:0) + LysoPC(10:0/0:0)
MLCL(0:0/15:1(11Z)/23:1(11Z)/24:1(11Z)) + PC(10:0/10:0) => CL(10:0/15:1(11Z)/23:1(11Z)/24:1(11Z)) + LysoPC(10:0/0:0)
MLCL(0:0/15:1(11Z)/23:1(11Z)/24:1(9Z)) + PC(10:0/10:0) => CL(10:0/15:1(11Z)/23:1(11Z)/24:1(9Z)) + LysoPC(10:0/0:0)
MLCL(0:0/15:1(11Z)/23:1(9Z)/24:0) + PC(10:0/10:0) => CL(10:0/15:1(11Z)/23:1(9Z)/24:0) + LysoPC(10:0/0:0)
MLCL(0:0/15:1(11Z)/23:1(9Z)/24:1(11Z)) + PC(10:0/10:0) => CL(10:0/15:1(11Z)/23:1(9Z)/24:1(11Z)) + LysoPC(10:0/0:0)
MLCL(0:0/15:1(11Z)/23:1(9Z)/24:1(9Z)) + PC(10:0/10:0) => CL(10:0/15:1(11Z)/23:1(9Z)/24:1(9Z)) + LysoPC(10:0/0:0)
MLCL(0:0/15:1(9Z)/15:1(11Z)/20:0) + PC(10:0/10:0) => CL(10:0/15:1(9Z)/15:1(11Z)/20:0) + LysoPC(10:0/0:0)
MLCL(0:0/15:1(9Z)/15:1(11Z)/20:1(11Z)) + PC(10:0/10:0) => CL(10:0/15:1(9Z)/15:1(11Z)/20:1(11Z)) + LysoPC(10:0/0:0)
MLCL(0:0/15:1(9Z)/15:1(11Z)/20:1(13Z)) + PC(10:0/10:0) => CL(10:0/15:1(9Z)/15:1(11Z)/20:1(13Z)) + LysoPC(10:0/0:0)
MLCL(0:0/15:1(9Z)/15:1(11Z)/22:0) + PC(10:0/10:0) => CL(10:0/15:1(9Z)/15:1(11Z)/22:0) + LysoPC(10:0/0:0)
MLCL(0:0/15:1(9Z)/15:1(11Z)/22:1(11Z)) + PC(10:0/10:0) => CL(10:0/15:1(9Z)/15:1(11Z)/22:1(11Z)) + LysoPC(10:0/0:0)
MLCL(0:0/15:1(9Z)/15:1(11Z)/22:1(9Z)) + PC(10:0/10:0) => CL(10:0/15:1(9Z)/15:1(11Z)/22:1(9Z)) + LysoPC(10:0/0:0)
MLCL(0:0/15:1(9Z)/15:1(11Z)/24:0) + PC(10:0/10:0) => CL(10:0/15:1(9Z)/15:1(11Z)/24:0) + LysoPC(10:0/0:0)
MLCL(0:0/15:1(9Z)/15:1(11Z)/24:1(11Z)) + PC(10:0/10:0) => CL(10:0/15:1(9Z)/15:1(11Z)/24:1(11Z)) + LysoPC(10:0/0:0)
MLCL(0:0/15:1(9Z)/15:1(11Z)/24:1(9Z)) + PC(10:0/10:0) => CL(10:0/15:1(9Z)/15:1(11Z)/24:1(9Z)) + LysoPC(10:0/0:0)
MLCL(0:0/15:1(9Z)/15:1(11Z)/26:0) + PC(10:0/10:0) => CL(10:0/15:1(9Z)/15:1(11Z)/26:0) + LysoPC(10:0/0:0)
MLCL(0:0/15:1(9Z)/15:1(11Z)/26:1(11Z)) + PC(10:0/10:0) => CL(10:0/15:1(9Z)/15:1(11Z)/26:1(11Z)) + LysoPC(10:0/0:0)
MLCL(0:0/15:1(9Z)/15:1(11Z)/26:1(9Z)) + PC(10:0/10:0) => CL(10:0/15:1(9Z)/15:1(11Z)/26:1(9Z)) + LysoPC(10:0/0:0)
MLCL(0:0/15:1(9Z)/15:1(11Z)/28:0) + PC(10:0/10:0) => CL(10:0/15:1(9Z)/15:1(11Z)/28:0) + LysoPC(10:0/0:0)
MLCL(0:0/15:1(9Z)/15:1(11Z)/28:1(11Z)) + PC(10:0/10:0) => CL(10:0/15:1(9Z)/15:1(11Z)/28:1(11Z)) + LysoPC(10:0/0:0)
MLCL(0:0/15:1(9Z)/15:1(11Z)/28:1(9Z)) + PC(10:0/10:0) => CL(10:0/15:1(9Z)/15:1(11Z)/28:1(9Z)) + LysoPC(10:0/0:0)
MLCL(0:0/15:1(9Z)/15:1(11Z)/30:0) + PC(10:0/10:0) => CL(10:0/15:1(9Z)/15:1(11Z)/30:0) + LysoPC(10:0/0:0)
MLCL(0:0/15:1(9Z)/15:1(9Z)/20:0) + PC(10:0/10:0) => CL(10:0/15:1(9Z)/15:1(9Z)/20:0) + LysoPC(10:0/0:0)
MLCL(0:0/15:1(9Z)/15:1(9Z)/20:1(11Z)) + PC(10:0/10:0) => CL(10:0/15:1(9Z)/15:1(9Z)/20:1(11Z)) + LysoPC(10:0/0:0)
MLCL(0:0/15:1(9Z)/15:1(9Z)/20:1(13Z)) + PC(10:0/10:0) => CL(10:0/15:1(9Z)/15:1(9Z)/20:1(13Z)) + LysoPC(10:0/0:0)
MLCL(0:0/15:1(9Z)/15:1(9Z)/22:0) + PC(10:0/10:0) => CL(10:0/15:1(9Z)/15:1(9Z)/22:0) + LysoPC(10:0/0:0)
MLCL(0:0/15:1(9Z)/15:1(9Z)/22:1(11Z)) + PC(10:0/10:0) => CL(10:0/15:1(9Z)/15:1(9Z)/22:1(11Z)) + LysoPC(10:0/0:0)
MLCL(0:0/15:1(9Z)/15:1(9Z)/22:1(9Z)) + PC(10:0/10:0) => CL(10:0/15:1(9Z)/15:1(9Z)/22:1(9Z)) + LysoPC(10:0/0:0)
MLCL(0:0/15:1(9Z)/15:1(9Z)/24:0) + PC(10:0/10:0) => CL(10:0/15:1(9Z)/15:1(9Z)/24:0) + LysoPC(10:0/0:0)
MLCL(0:0/15:1(9Z)/15:1(9Z)/24:1(11Z)) + PC(10:0/10:0) => CL(10:0/15:1(9Z)/15:1(9Z)/24:1(11Z)) + LysoPC(10:0/0:0)
MLCL(0:0/15:1(9Z)/15:1(9Z)/24:1(9Z)) + PC(10:0/10:0) => CL(10:0/15:1(9Z)/15:1(9Z)/24:1(9Z)) + LysoPC(10:0/0:0)
MLCL(0:0/15:1(9Z)/15:1(9Z)/26:0) + PC(10:0/10:0) => CL(10:0/15:1(9Z)/15:1(9Z)/26:0) + LysoPC(10:0/0:0)
MLCL(0:0/15:1(9Z)/15:1(9Z)/26:1(11Z)) + PC(10:0/10:0) => CL(10:0/15:1(9Z)/15:1(9Z)/26:1(11Z)) + LysoPC(10:0/0:0)
MLCL(0:0/15:1(9Z)/15:1(9Z)/26:1(9Z)) + PC(10:0/10:0) => CL(10:0/15:1(9Z)/15:1(9Z)/26:1(9Z)) + LysoPC(10:0/0:0)
MLCL(0:0/15:1(9Z)/15:1(9Z)/28:0) + PC(10:0/10:0) => CL(10:0/15:1(9Z)/15:1(9Z)/28:0) + LysoPC(10:0/0:0)
MLCL(0:0/15:1(9Z)/15:1(9Z)/28:1(11Z)) + PC(10:0/10:0) => CL(10:0/15:1(9Z)/15:1(9Z)/28:1(11Z)) + LysoPC(10:0/0:0)
MLCL(0:0/15:1(9Z)/15:1(9Z)/28:1(9Z)) + PC(10:0/10:0) => CL(10:0/15:1(9Z)/15:1(9Z)/28:1(9Z)) + LysoPC(10:0/0:0)
MLCL(0:0/15:1(9Z)/15:1(9Z)/30:0) + PC(10:0/10:0) => CL(10:0/15:1(9Z)/15:1(9Z)/30:0) + LysoPC(10:0/0:0)
MLCL(0:0/15:1(9Z)/16:0/23:1(11Z)) + PC(10:0/10:0) => CL(10:0/15:1(9Z)/16:0/23:1(11Z)) + LysoPC(10:0/0:0)
MLCL(0:0/15:1(9Z)/16:0/23:1(9Z)) + PC(10:0/10:0) => CL(10:0/15:1(9Z)/16:0/23:1(9Z)) + LysoPC(10:0/0:0)
MLCL(0:0/15:1(9Z)/16:0/25:0) + PC(10:0/10:0) => CL(10:0/15:1(9Z)/16:0/25:0) + LysoPC(10:0/0:0)
MLCL(0:0/15:1(9Z)/16:0/25:1(11Z)) + PC(10:0/10:0) => CL(10:0/15:1(9Z)/16:0/25:1(11Z)) + LysoPC(10:0/0:0)
MLCL(0:0/15:1(9Z)/16:0/25:1(9Z)) + PC(10:0/10:0) => CL(10:0/15:1(9Z)/16:0/25:1(9Z)) + LysoPC(10:0/0:0)
MLCL(0:0/15:1(9Z)/16:0/27:0) + PC(10:0/10:0) => CL(10:0/15:1(9Z)/16:0/27:0) + LysoPC(10:0/0:0)
MLCL(0:0/15:1(9Z)/16:0/27:1(11Z)) + PC(10:0/10:0) => CL(10:0/15:1(9Z)/16:0/27:1(11Z)) + LysoPC(10:0/0:0)
MLCL(0:0/15:1(9Z)/16:0/27:1(9Z)) + PC(10:0/10:0) => CL(10:0/15:1(9Z)/16:0/27:1(9Z)) + LysoPC(10:0/0:0)
MLCL(0:0/15:1(9Z)/16:0/29:0) + PC(10:0/10:0) => CL(10:0/15:1(9Z)/16:0/29:0) + LysoPC(10:0/0:0)
MLCL(0:0/15:1(9Z)/16:1(11Z)/23:1(11Z)) + PC(10:0/10:0) => CL(10:0/15:1(9Z)/16:1(11Z)/23:1(11Z)) + LysoPC(10:0/0:0)
MLCL(0:0/15:1(9Z)/16:1(11Z)/23:1(9Z)) + PC(10:0/10:0) => CL(10:0/15:1(9Z)/16:1(11Z)/23:1(9Z)) + LysoPC(10:0/0:0)
MLCL(0:0/15:1(9Z)/16:1(11Z)/25:0) + PC(10:0/10:0) => CL(10:0/15:1(9Z)/16:1(11Z)/25:0) + LysoPC(10:0/0:0)
MLCL(0:0/15:1(9Z)/16:1(11Z)/25:1(11Z)) + PC(10:0/10:0) => CL(10:0/15:1(9Z)/16:1(11Z)/25:1(11Z)) + LysoPC(10:0/0:0)
MLCL(0:0/15:1(9Z)/16:1(11Z)/25:1(9Z)) + PC(10:0/10:0) => CL(10:0/15:1(9Z)/16:1(11Z)/25:1(9Z)) + LysoPC(10:0/0:0)
MLCL(0:0/15:1(9Z)/16:1(11Z)/27:0) + PC(10:0/10:0) => CL(10:0/15:1(9Z)/16:1(11Z)/27:0) + LysoPC(10:0/0:0)
MLCL(0:0/15:1(9Z)/16:1(11Z)/27:1(11Z)) + PC(10:0/10:0) => CL(10:0/15:1(9Z)/16:1(11Z)/27:1(11Z)) + LysoPC(10:0/0:0)
MLCL(0:0/15:1(9Z)/16:1(11Z)/27:1(9Z)) + PC(10:0/10:0) => CL(10:0/15:1(9Z)/16:1(11Z)/27:1(9Z)) + LysoPC(10:0/0:0)
MLCL(0:0/15:1(9Z)/16:1(11Z)/29:0) + PC(10:0/10:0) => CL(10:0/15:1(9Z)/16:1(11Z)/29:0) + LysoPC(10:0/0:0)
MLCL(0:0/15:1(9Z)/16:1(9Z)/23:1(11Z)) + PC(10:0/10:0) => CL(10:0/15:1(9Z)/16:1(9Z)/23:1(11Z)) + LysoPC(10:0/0:0)
MLCL(0:0/15:1(9Z)/16:1(9Z)/23:1(9Z)) + PC(10:0/10:0) => CL(10:0/15:1(9Z)/16:1(9Z)/23:1(9Z)) + LysoPC(10:0/0:0)
MLCL(0:0/15:1(9Z)/16:1(9Z)/25:0) + PC(10:0/10:0) => CL(10:0/15:1(9Z)/16:1(9Z)/25:0) + LysoPC(10:0/0:0)
MLCL(0:0/15:1(9Z)/16:1(9Z)/25:1(11Z)) + PC(10:0/10:0) => CL(10:0/15:1(9Z)/16:1(9Z)/25:1(11Z)) + LysoPC(10:0/0:0)
MLCL(0:0/15:1(9Z)/16:1(9Z)/25:1(9Z)) + PC(10:0/10:0) => CL(10:0/15:1(9Z)/16:1(9Z)/25:1(9Z)) + LysoPC(10:0/0:0)
MLCL(0:0/15:1(9Z)/16:1(9Z)/27:0) + PC(10:0/10:0) => CL(10:0/15:1(9Z)/16:1(9Z)/27:0) + LysoPC(10:0/0:0)
MLCL(0:0/15:1(9Z)/16:1(9Z)/27:1(11Z)) + PC(10:0/10:0) => CL(10:0/15:1(9Z)/16:1(9Z)/27:1(11Z)) + LysoPC(10:0/0:0)
MLCL(0:0/15:1(9Z)/16:1(9Z)/27:1(9Z)) + PC(10:0/10:0) => CL(10:0/15:1(9Z)/16:1(9Z)/27:1(9Z)) + LysoPC(10:0/0:0)
MLCL(0:0/15:1(9Z)/16:1(9Z)/29:0) + PC(10:0/10:0) => CL(10:0/15:1(9Z)/16:1(9Z)/29:0) + LysoPC(10:0/0:0)
MLCL(0:0/15:1(9Z)/18:0/23:1(11Z)) + PC(10:0/10:0) => CL(10:0/15:1(9Z)/18:0/23:1(11Z)) + LysoPC(10:0/0:0)
MLCL(0:0/15:1(9Z)/18:0/23:1(9Z)) + PC(10:0/10:0) => CL(10:0/15:1(9Z)/18:0/23:1(9Z)) + LysoPC(10:0/0:0)
MLCL(0:0/15:1(9Z)/18:0/25:0) + PC(10:0/10:0) => CL(10:0/15:1(9Z)/18:0/25:0) + LysoPC(10:0/0:0)
MLCL(0:0/15:1(9Z)/18:0/25:1(11Z)) + PC(10:0/10:0) => CL(10:0/15:1(9Z)/18:0/25:1(11Z)) + LysoPC(10:0/0:0)
MLCL(0:0/15:1(9Z)/18:0/25:1(9Z)) + PC(10:0/10:0) => CL(10:0/15:1(9Z)/18:0/25:1(9Z)) + LysoPC(10:0/0:0)
MLCL(0:0/15:1(9Z)/18:0/27:0) + PC(10:0/10:0) => CL(10:0/15:1(9Z)/18:0/27:0) + LysoPC(10:0/0:0)
MLCL(0:0/15:1(9Z)/18:0/27:1(11Z)) + PC(10:0/10:0) => CL(10:0/15:1(9Z)/18:0/27:1(11Z)) + LysoPC(10:0/0:0)
MLCL(0:0/15:1(9Z)/18:0/27:1(9Z)) + PC(10:0/10:0) => CL(10:0/15:1(9Z)/18:0/27:1(9Z)) + LysoPC(10:0/0:0)
MLCL(0:0/15:1(9Z)/18:0/29:0) + PC(10:0/10:0) => CL(10:0/15:1(9Z)/18:0/29:0) + LysoPC(10:0/0:0)
MLCL(0:0/15:1(9Z)/18:1(11Z)/23:1(11Z)) + PC(10:0/10:0) => CL(10:0/15:1(9Z)/18:1(11Z)/23:1(11Z)) + LysoPC(10:0/0:0)
MLCL(0:0/15:1(9Z)/18:1(11Z)/23:1(9Z)) + PC(10:0/10:0) => CL(10:0/15:1(9Z)/18:1(11Z)/23:1(9Z)) + LysoPC(10:0/0:0)
MLCL(0:0/15:1(9Z)/18:1(11Z)/25:0) + PC(10:0/10:0) => CL(10:0/15:1(9Z)/18:1(11Z)/25:0) + LysoPC(10:0/0:0)
MLCL(0:0/15:1(9Z)/18:1(11Z)/25:1(11Z)) + PC(10:0/10:0) => CL(10:0/15:1(9Z)/18:1(11Z)/25:1(11Z)) + LysoPC(10:0/0:0)
MLCL(0:0/15:1(9Z)/18:1(11Z)/25:1(9Z)) + PC(10:0/10:0) => CL(10:0/15:1(9Z)/18:1(11Z)/25:1(9Z)) + LysoPC(10:0/0:0)
MLCL(0:0/15:1(9Z)/18:1(11Z)/27:0) + PC(10:0/10:0) => CL(10:0/15:1(9Z)/18:1(11Z)/27:0) + LysoPC(10:0/0:0)
MLCL(0:0/15:1(9Z)/18:1(11Z)/27:1(11Z)) + PC(10:0/10:0) => CL(10:0/15:1(9Z)/18:1(11Z)/27:1(11Z)) + LysoPC(10:0/0:0)